A KEGG organism pathway
Organism: Jeotgalibaca sp. MA1X17-3 (Prokaryotes > Bacteria > Bacilli > Jeotgalibaca)
Genes are placed on KEGG's reference pathway by orthology. The organism may not use every step.

## Reaction sequence 1
Step 1: Acetyl-[acyl-carrier protein] + Malonyl-[acyl-carrier protein] => Acetoacetyl-[acp]. Acetyl-[acyl-carrier protein] + Malonyl-[acyl-carrier protein] <=> Acetoacetyl-[acp] + CO2 + Acyl-carrier protein (R04355, EC 2.3.1.179). Catalysed by 3-oxoacyl-[acyl-carrier-protein] synthase II: fabF (LZ578_06570).
Step 2: Acetoacetyl-[acp] => (3R)-3-Hydroxybutanoyl-[acyl-carrier protein]. (3R)-3-Hydroxybutanoyl-[acyl-carrier protein] + NADP+ <=> Acetoacetyl-[acp] + NADPH + H+ (R04533, EC 1.1.1.100). Catalysed by 3-oxoacyl-[acyl-carrier protein] reductase: fabG (LZ578_06565), LZ578_07575.
Step 3: (3R)-3-Hydroxybutanoyl-[acyl-carrier protein] => But-2-enoyl-[acyl-carrier protein]. (3R)-3-Hydroxybutanoyl-[acyl-carrier protein] <=> But-2-enoyl-[acyl-carrier protein] + H2O (R04428, EC 4.2.1.59). Catalysed by 3-hydroxyacyl-[acyl-carrier-protein] dehydratase: fabZ (LZ578_06580).
Step 4: But-2-enoyl-[acyl-carrier protein] => Butyryl-[acp]. Butyryl-[acp] + NAD+ <=> But-2-enoyl-[acyl-carrier protein] + NADH + H+ (R04429, EC 1.3.1.9). Catalysed by enoyl-[acyl-carrier protein] reductase / trans-2-enoyl-CoA reductase (NAD+): LZ578_02275; enoyl-[acyl-carrier protein] reductase II: fabK (LZ578_06555).
Step 5: Butyryl-[acp] + Malonyl-[acyl-carrier protein] => 3-Oxohexanoyl-[acp]. Butyryl-[acp] + Malonyl-[acyl-carrier protein] <=> 3-Oxohexanoyl-[acp] + CO2 + Acyl-carrier protein (R04952, EC 2.3.1.179). Catalysed by 3-oxoacyl-[acyl-carrier-protein] synthase II: fabF.
Step 6: 3-Oxohexanoyl-[acp] => (3R)-3-Hydroxyhexanoyl-[acyl-carrier protein]. (3R)-3-Hydroxyhexanoyl-[acyl-carrier protein] + NADP+ <=> 3-Oxohexanoyl-[acp] + NADPH + H+ (R04953, EC 1.1.1.100). Catalysed by 3-oxoacyl-[acyl-carrier protein] reductase: fabG, LZ578_07575.
Step 7: (3R)-3-Hydroxyhexanoyl-[acyl-carrier protein] => trans-Hex-2-enoyl-[acp]. (3R)-3-Hydroxyhexanoyl-[acyl-carrier protein] <=> trans-Hex-2-enoyl-[acp] + H2O (R04954, EC 4.2.1.59). Catalysed by 3-hydroxyacyl-[acyl-carrier-protein] dehydratase: fabZ.
Step 8: trans-Hex-2-enoyl-[acp] => Hexanoyl-[acp]. Hexanoyl-[acp] + NAD+ <=> trans-Hex-2-enoyl-[acp] + NADH + H+ (R04955, EC 1.3.1.9). Catalysed by enoyl-[acyl-carrier protein] reductase / trans-2-enoyl-CoA reductase (NAD+): LZ578_02275; enoyl-[acyl-carrier protein] reductase II: fabK.
Step 9: Hexanoyl-[acp] + Malonyl-[acyl-carrier protein] => 3-Oxooctanoyl-[acp]. Hexanoyl-[acp] + Malonyl-[acyl-carrier protein] <=> 3-Oxooctanoyl-[acp] + CO2 + Acyl-carrier protein (R04957, EC 2.3.1.179). Catalysed by 3-oxoacyl-[acyl-carrier-protein] synthase II: fabF.
Step 10: 3-Oxooctanoyl-[acp] => (3R)-3-Hydroxyoctanoyl-[acyl-carrier protein]. (3R)-3-Hydroxyoctanoyl-[acyl-carrier protein] + NADP+ <=> 3-Oxooctanoyl-[acp] + NADPH + H+ (R04536, EC 1.1.1.100). Catalysed by 3-oxoacyl-[acyl-carrier protein] reductase: fabG, LZ578_07575.
Step 11: (3R)-3-Hydroxyoctanoyl-[acyl-carrier protein] => trans-Oct-2-enoyl-[acp]. (3R)-3-Hydroxyoctanoyl-[acyl-carrier protein] <=> trans-Oct-2-enoyl-[acp] + H2O (R04537, EC 4.2.1.59). Catalysed by 3-hydroxyacyl-[acyl-carrier-protein] dehydratase: fabZ.
Step 12: trans-Oct-2-enoyl-[acp] => Octanoyl-[acp]. Octanoyl-[acp] + NAD+ <=> trans-Oct-2-enoyl-[acp] + NADH + H+ (R04958, EC 1.3.1.9). Catalysed by enoyl-[acyl-carrier protein] reductase / trans-2-enoyl-CoA reductase (NAD+): LZ578_02275; enoyl-[acyl-carrier protein] reductase II: fabK.
Step 13: Octanoyl-[acp] + Malonyl-[acyl-carrier protein] => 3-Oxodecanoyl-[acp]. Octanoyl-[acp] + Malonyl-[acyl-carrier protein] <=> 3-Oxodecanoyl-[acp] + CO2 + Acyl-carrier protein (R04960, EC 2.3.1.179). Catalysed by 3-oxoacyl-[acyl-carrier-protein] synthase II: fabF.
Step 14: 3-Oxodecanoyl-[acp] => (3R)-3-Hydroxydecanoyl-[acyl-carrier protein]. (3R)-3-Hydroxydecanoyl-[acyl-carrier protein] + NADP+ <=> 3-Oxodecanoyl-[acp] + NADPH (R04534, EC 1.1.1.100). Catalysed by 3-oxoacyl-[acyl-carrier protein] reductase: fabG, LZ578_07575.
Step 15: (3R)-3-Hydroxydecanoyl-[acyl-carrier protein] => trans-Dec-2-enoyl-[acp]. (3R)-3-Hydroxydecanoyl-[acyl-carrier protein] <=> trans-Dec-2-enoyl-[acp] + H2O (R04535, EC 4.2.1.59). Catalysed by 3-hydroxyacyl-[acyl-carrier-protein] dehydratase: fabZ.
Step 16: trans-Dec-2-enoyl-[acp] => Decanoyl-[acp]. Decanoyl-[acp] + NAD+ <=> trans-Dec-2-enoyl-[acp] + NADH + H+ (R04961, EC 1.3.1.9). Catalysed by enoyl-[acyl-carrier protein] reductase / trans-2-enoyl-CoA reductase (NAD+): LZ578_02275; enoyl-[acyl-carrier protein] reductase II: fabK.
Step 17: Decanoyl-[acp] + Malonyl-[acyl-carrier protein] => 3-Oxododecanoyl-[acp]. Decanoyl-[acp] + Malonyl-[acyl-carrier protein] <=> 3-Oxododecanoyl-[acp] + CO2 + Acyl-carrier protein (R04963, EC 2.3.1.179). Catalysed by 3-oxoacyl-[acyl-carrier-protein] synthase II: fabF.
Step 18: 3-Oxododecanoyl-[acp] => (3R)-3-Hydroxydodecanoyl-[acyl-carrier protein]. (3R)-3-Hydroxydodecanoyl-[acyl-carrier protein] + NADP+ <=> 3-Oxododecanoyl-[acp] + NADPH + H+ (R04964, EC 1.1.1.100). Catalysed by 3-oxoacyl-[acyl-carrier protein] reductase: fabG, LZ578_07575.
Step 19: (3R)-3-Hydroxydodecanoyl-[acyl-carrier protein] => trans-Dodec-2-enoyl-[acp]. (3R)-3-Hydroxydodecanoyl-[acyl-carrier protein] <=> trans-Dodec-2-enoyl-[acp] + H2O (R04965, EC 4.2.1.59). Catalysed by 3-hydroxyacyl-[acyl-carrier-protein] dehydratase: fabZ.
Step 20: trans-Dodec-2-enoyl-[acp] => Dodecanoyl-[acyl-carrier protein]. Dodecanoyl-[acyl-carrier protein] + NAD+ <=> trans-Dodec-2-enoyl-[acp] + NADH + H+ (R04724, EC 1.3.1.9). Catalysed by enoyl-[acyl-carrier protein] reductase / trans-2-enoyl-CoA reductase (NAD+): LZ578_02275; enoyl-[acyl-carrier protein] reductase II: fabK.
Step 21: Dodecanoyl-[acyl-carrier protein] + Malonyl-[acyl-carrier protein] => 3-Oxotetradecanoyl-[acp]. Dodecanoyl-[acyl-carrier protein] + Malonyl-[acyl-carrier protein] <=> 3-Oxotetradecanoyl-[acp] + CO2 + Acyl-carrier protein (R04726, EC 2.3.1.179). Catalysed by 3-oxoacyl-[acyl-carrier-protein] synthase II: fabF.
Step 22: 3-Oxotetradecanoyl-[acp] => (3R)-3-Hydroxytetradecanoyl-[acyl-carrier protein]. (3R)-3-Hydroxytetradecanoyl-[acyl-carrier protein] + NADP+ <=> 3-Oxotetradecanoyl-[acp] + NADPH + H+ (R04566, EC 1.1.1.100). Catalysed by 3-oxoacyl-[acyl-carrier protein] reductase: fabG, LZ578_07575.
Step 23: (3R)-3-Hydroxytetradecanoyl-[acyl-carrier protein] => trans-Tetradec-2-enoyl-[acp]. (3R)-3-Hydroxytetradecanoyl-[acyl-carrier protein] <=> trans-Tetradec-2-enoyl-[acp] + H2O (R04568, EC 4.2.1.59). Catalysed by 3-hydroxyacyl-[acyl-carrier-protein] dehydratase: fabZ.
Step 24: trans-Tetradec-2-enoyl-[acp] => Tetradecanoyl-[acp]. Tetradecanoyl-[acp] + NAD+ <=> trans-Tetradec-2-enoyl-[acp] + NADH + H+ (R04966, EC 1.3.1.9). Catalysed by enoyl-[acyl-carrier protein] reductase / trans-2-enoyl-CoA reductase (NAD+): LZ578_02275; enoyl-[acyl-carrier protein] reductase II: fabK.
Step 25: Tetradecanoyl-[acp] + Malonyl-[acyl-carrier protein] => 3-Oxohexadecanoyl-[acp]. Tetradecanoyl-[acp] + Malonyl-[acyl-carrier protein] <=> 3-Oxohexadecanoyl-[acp] + CO2 + Acyl-carrier protein (R04968, EC 2.3.1.179). Catalysed by 3-oxoacyl-[acyl-carrier-protein] synthase II: fabF.
Step 26: 3-Oxohexadecanoyl-[acp] => (3R)-3-Hydroxypalmitoyl-[acyl-carrier protein]. (3R)-3-Hydroxypalmitoyl-[acyl-carrier protein] + NADP+ <=> 3-Oxohexadecanoyl-[acp] + NADPH + H+ (R04543, EC 1.1.1.100). Catalysed by 3-oxoacyl-[acyl-carrier protein] reductase: fabG, LZ578_07575.
Step 27: (3R)-3-Hydroxypalmitoyl-[acyl-carrier protein] => trans-Hexadec-2-enoyl-[acp]. (3R)-3-Hydroxypalmitoyl-[acyl-carrier protein] <=> trans-Hexadec-2-enoyl-[acp] + H2O (R04544, EC 4.2.1.59). Catalysed by 3-hydroxyacyl-[acyl-carrier-protein] dehydratase: fabZ.
Step 28: trans-Hexadec-2-enoyl-[acp] => Hexadecanoyl-[acp]. Hexadecanoyl-[acp] + NAD+ <=> trans-Hexadec-2-enoyl-[acp] + NADH + H+ (R04969, EC 1.3.1.9). Catalysed by enoyl-[acyl-carrier protein] reductase / trans-2-enoyl-CoA reductase (NAD+): LZ578_02275; enoyl-[acyl-carrier protein] reductase II: fabK.

## Reaction sequence 2 (genes listed for only part of it)
Step 1: Acetyl-CoA => Malonyl-CoA. ATP + Acetyl-CoA + HCO3- <=> ADP + Orthophosphate + Malonyl-CoA (R00742, EC 6.4.1.2). Catalysed by acetyl-CoA carboxylase carboxyl transferase subunit alpha: accA (LZ578_06595); acetyl-CoA carboxylase carboxyl transferase subunit beta: accD (LZ578_06590).
Step 2: Malonyl-CoA => Malonyl-[acyl-carrier protein]. Malonyl-CoA + Acyl-carrier protein <=> CoA + Malonyl-[acyl-carrier protein] (R01626, EC 2.3.1.39). Catalysed by [acyl-carrier-protein] S-malonyltransferase: fabD (LZ578_06560).
Step 3: From the substrate of step 1: Acetyl-CoA => Acetyl-[acyl-carrier protein]. Reaction R01624. No gene is listed for this step.
Step 4: Acetyl-[acyl-carrier protein] + Malonyl-[acyl-carrier protein] => Acetoacetyl-[acp]. Reaction R04355 (fabF), as in step 1 of reaction sequence 1.
* Alternative to steps 3-4: Acetyl-CoA + Malonyl-[acyl-carrier protein] => Acetoacetyl-[acp]. Acetyl-CoA + Malonyl-[acyl-carrier protein] <=> Acetoacetyl-[acp] + CoA + CO2 (R10707, EC 2.3.1.180). Catalysed by 3-oxoacyl-[acyl-carrier-protein] synthase III: LZ578_06545.

## Further reactions
* Hexadecanoyl-[acp] => 3-Oxostearoyl-[acp]. Hexadecanoyl-[acp] + Malonyl-[acyl-carrier protein] <=> 3-Oxostearoyl-[acp] + Acyl-carrier protein + CO2 (R07762, EC 2.3.1.179). Catalysed by 3-oxoacyl-[acyl-carrier-protein] synthase II: fabF.
* 3-Oxostearoyl-[acp] => (3R)-3-Hydroxyoctadecanoyl-[acyl-carrier protein]. 3-Oxostearoyl-[acp] + NADPH + H+ <=> (3R)-3-Hydroxyoctadecanoyl-[acyl-carrier protein] + NADP+ (R07763, EC 1.1.1.100). Catalysed by 3-oxoacyl-[acyl-carrier protein] reductase: fabG, LZ578_07575.
* (3R)-3-Hydroxyoctadecanoyl-[acyl-carrier protein] => (2E)-Octadecenoyl-[acp]. (3R)-3-Hydroxyoctadecanoyl-[acyl-carrier protein] <=> (2E)-Octadecenoyl-[acp] + H2O (R07764, EC 2.3.1.-, 4.2.1.-). Catalysed by 3-hydroxyacyl-[acyl-carrier-protein] dehydratase: fabZ.
* (2E)-Octadecenoyl-[acp] => Octadecanoyl-[acyl-carrier protein]. (2E)-Octadecenoyl-[acp] + NADH + H+ <=> Octadecanoyl-[acyl-carrier protein] + NAD+ (R07765, EC 1.3.1.9). Catalysed by enoyl-[acyl-carrier protein] reductase II: fabK.

Name of this pathway: Fatty acid metabolism - Jeotgalibaca sp. MA1X17-3
KEGG pathway jem01212
Class: Pathway map

## Modules complete in this genome
* Fatty acid biosynthesis, elongation (M00083)

## Related pathways
* Citrate cycle (TCA cycle)
